One subsystem of SRR9220650.asm1 (Gibbons-Lab/2021_microbiome_course_data), a genome-scale metabolic model of an organism or community that the file does not name: 11 reactions and 6 genes.
The model file names no subsystems; reactions are grouped by the subsystem or pathway that their identifiers have in BiGG, VMH, KEGG or MetaCyc, so a group may be only a fragment of its pathway.

1. TNT nitroreductase 4 Hydroxylamino 2 6 dinitrotoluene
   H+ + 2 NADPH + 2 4 6 Trinitrotoluene -> 4 Hydroxylamino 2 6 dinitrotoluene + H2O + 2 NADP+  (cytosol)
   Genes: k141_105_195 or k141_142_111 or k141_48_313

2. 2 4 6 dinitrotoluene meisenheimer dihydrideTNT derived hydroxylamines condensation
   4 Hydroxylamino 2 6 dinitrotoluene + 2 4 6 trinitrotoluene Meisenheimer dihydride complex -> N N bis 3 5 dinitrotolyl amine + H2O + Nitrite  (cytosol)
   Genes: none (spontaneous)

3. N N bis 3 5 dinitrotolyl  amine extrusion pump
   N N bis 3 5 dinitrotolyl amine [cytosol] + H+ [periplasm] -> N N bis 3 5 dinitrotolyl amine [extracellular space] + H+ [cytosol]
   Genes: k141_28_6 and k141_64_6

4. TNT nitroreductase 4 Hydroxylamino 2 6 dinitrotoluene
   H+ + 2 NADH + 2 4 6 Trinitrotoluene -> 4 Hydroxylamino 2 6 dinitrotoluene + H2O + 2 NAD+  (cytosol)
   Genes: k141_142_111 or k141_48_43

5. TNT nitroreductase 2 Hydroxylamino 4 6 dinitrotoluene
   H+ + 2 NADPH + 2 4 6 Trinitrotoluene -> 2 Hydroxylamino 4 6 dinitrotoluene + H2O + 2 NADP+  (cytosol)
   Genes: k141_105_195 or k141_142_111

6. 2 4 6 dinitrotoluene meisenheimer dihydrideTNT derived hydroxylamines condensation
   2 Hydroxylamino 4 6 dinitrotoluene + 2 4 6 trinitrotoluene Meisenheimer dihydride complex -> N 2 methyl 3 5 dinitrophenyl 4 methyl 3 5 dinitroaniline + H2O + Nitrite  (cytosol)
   Genes: none (spontaneous)

7. N  2 methyl 3 5 dinitrophenyl  4 methyl 3 5 dinitroaniline extrusion pump
   N 2 methyl 3 5 dinitrophenyl 4 methyl 3 5 dinitroaniline [cytosol] + H+ [periplasm] -> N 2 methyl 3 5 dinitrophenyl 4 methyl 3 5 dinitroaniline [extracellular space] + H+ [cytosol]
   Genes: k141_28_6 and k141_64_6

8. TNT nitroreductase 2 Hydroxylamino 4 6 dinitrotoluene
   H+ + 2 NADH + 2 4 6 Trinitrotoluene -> 2 Hydroxylamino 4 6 dinitrotoluene + H2O + 2 NAD+  (cytosol)
   Genes: k141_142_111

9. TNT nitroreductase Meisenheimer monohydride complex forming
   H+ + NADPH + 2 2 4 6 Trinitrotoluene -> NADP+ + 2 2 4 6 Trinitrotoluene Meisenheimer monohydride complex  (cytosol)
   Genes: k141_142_111

10. TNT nitroreductase Meisenheimer dihydride complex forming
   H+ + NADPH + 2 2 4 6 Trinitrotoluene Meisenheimer monohydride complex -> NADP+ + 2 2 4 6 trinitrotoluene Meisenheimer dihydride complex  (cytosol)
   Genes: k141_142_111

11. 2 4 6 trinitrotoluene extrusion pump
   H+ [periplasm] + 2 4 6 Trinitrotoluene [cytosol] -> H+ [cytosol] + 2 4 6 Trinitrotoluene [extracellular space]
   Genes: k141_28_6 and k141_64_6

Genes: k141_28_6, k141_64_6, k141_105_195, k141_142_111, k141_48_313, k141_48_43

Subsystem: Xenobiotic tolerance